ATP-driven transport in an organism or community that the file does not name
Subsystem of CH8-bin.7 (IdunBurgos/Enrichment_cultures_GEM_analysis), a genome-scale metabolic model of an organism or community that the file does not name. It holds 10 reactions and 5 genes.
The model file names no subsystems; reactions are grouped by the subsystem or pathway that their identifiers have in BiGG, VMH, KEGG or MetaCyc, so a group may be only a fragment of its pathway.

1. L-arginine transport via ABC system, EC 3.6.3.21
   L-Arginine [extracellular space] + ATP [cytosol] + H2O [cytosol] -> ADP [cytosol] + L-Arginine [cytosol] + H+ [cytosol] + Phosphate [cytosol]
   Genes: gene337 or gene338 or (gene210 and gene337)

2. L-asparagine transport via ABC system
   L-Asparagine [extracellular space] + ATP [cytosol] + H2O [cytosol] -> ADP [cytosol] + L-Asparagine [cytosol] + H+ [cytosol] + Phosphate [cytosol]
   Genes: gene337 or gene338

3. Glycine transport via ABC system
   ATP [cytosol] + Glycine [extracellular space] + H2O [cytosol] -> ADP [cytosol] + Glycine [cytosol] + H+ [cytosol] + Phosphate [cytosol]
   Genes: gene337 or gene338

4. L-lysine transport via ABC system, EC 3.6.3.21
   ATP [cytosol] + H2O [cytosol] + L-Lysine [extracellular space] -> ADP [cytosol] + H+ [cytosol] + L-Lysine [cytosol] + Phosphate [cytosol]
   Genes: gene337 or gene338

5. NAabc
   ATP [cytosol] + H2O [cytosol] + Sodium [extracellular space] -> ADP [cytosol] + H+ [cytosol] + Sodium [cytosol] + Phosphate [cytosol]
   Genes: gene491 or gene542

6. PHEabc
   ATP [cytosol] + H2O [cytosol] + L-Phenylalanine [extracellular space] -> ADP [cytosol] + H+ [cytosol] + L-Phenylalanine [cytosol] + Phosphate [cytosol]
   Genes: gene337 or gene338

7. L-serine transport via ABC system
   ATP [cytosol] + H2O [cytosol] + L-Serine [extracellular space] -> ADP [cytosol] + H+ [cytosol] + Phosphate [cytosol] + L-Serine [cytosol]
   Genes: gene337 or gene338

8. L-threonine transport via ABC system
   ATP [cytosol] + H2O [cytosol] + L-Threonine [extracellular space] -> ADP [cytosol] + H+ [cytosol] + Phosphate [cytosol] + L-Threonine [cytosol]
   Genes: gene337 or gene338

9. TRPabc
   ATP [cytosol] + H2O [cytosol] + L-Tryptophan [extracellular space] -> ADP [cytosol] + H+ [cytosol] + Phosphate [cytosol] + L-Tryptophan [cytosol]
   Genes: gene337 or gene338

10. TYRabc
   ATP [cytosol] + H2O [cytosol] + L-Tyrosine [extracellular space] -> ADP [cytosol] + H+ [cytosol] + Phosphate [cytosol] + L-Tyrosine [cytosol]
   Genes: gene337 or gene338

Genes: gene337, gene338, gene210, gene491, gene542